One subsystem of 1496.16375.PATRIC.KEGGprot.bhi (csbl/cdifficile_diet_interactions), a genome-scale metabolic model of an organism or community that the file does not name: 11 reactions and 5 genes.
The model file names no subsystems; reactions are grouped by the subsystem or pathway that their identifiers have in BiGG, VMH, KEGG or MetaCyc, so a group may be only a fragment of its pathway.
The model names genes by KEGG entries, such as cdf:CD630_25770. These are probably homologs, not this organism's own genes.

1. rxn07573, EC 1.1.1.-
   3-Oxostearoyl-CoA + NADPH + H+ <-> 3-Hydroxystearoyl-CoA + NADP  (cytosol)
   Genes: cdf:CD630_25770 or cdf:CD630_11820 or dwd:DSCW_59070 or bhy:BHWA1_00910

2. rxn11714, EC 3.1.2.2
   (5Z,8Z,11Z,14Z,17Z)-Icosapentaenoyl-CoA + H2O -> Eicosapentaenoic acid + CoA + H+  (cytosol)
   Genes: rst:ATY39_10555

3. rxn11717, EC 3.1.2.2
   8,11,14-Icosatrienoyl-CoA + H2O -> 8,11,14-Icosatrienoate + CoA + H+  (cytosol)
   Genes: rst:ATY39_10555

4. Arachidoyl-Coa Hydrolase, EC 3.1.2.2
   Icosanoyl-CoA + H2O -> Arachidic acid + CoA + H+  (cytosol)
   Genes: rst:ATY39_10555

5. Oleoyl-CoA hydrolase, EC 3.1.2.-, 3.1.2.2
   Oleoyl-CoA + H2O -> Oleate + CoA + H+  (cytosol)
   Genes: rst:ATY39_10555

6. rxn11713, EC 3.1.2.2
   alpha-Linolenoyl-CoA + H2O -> Linolenate + CoA + H+  (cytosol)
   Genes: rst:ATY39_10555

7. Stearoyl-CoA hydrolase, EC 3.1.2.2
   strcoa + H2O -> ocdca + CoA + H+  (cytosol)
   Genes: rst:ATY39_10555

8. rxn11715, EC 3.1.2.2
   (4Z,7Z,10Z,13Z,16Z,19Z)-Docosahexaenoyl-CoA + H2O -> Docosahexaenoic acid + CoA + H+  (cytosol)
   Genes: rst:ATY39_10555

9. LINOLEOYL-RXN, EC 3.1.2.-, 3.1.2.2
   Linoleoyl-CoA + H2O -> Linoleate + CoA + H+  (cytosol)
   Genes: rst:ATY39_10555

10. rxn11716, EC 3.1.2.2
   gamma-Linolenoyl-CoA + H2O -> Gamolenic acid + CoA + H+  (cytosol)
   Genes: rst:ATY39_10555

11. R08183, EC 3.1.2.2
   Arachidonyl-CoA + H2O -> Arachidonate + CoA + H+  (cytosol)
   Genes: rst:ATY39_10555

Genes: cdf:CD630_25770, cdf:CD630_11820, dwd:DSCW_59070, bhy:BHWA1_00910, rst:ATY39_10555

Subsystem: Biosynthesis of unsaturated fatty acids